kegg_model (ArnaudBelcour/kegg2bipartitegraph): Carbapenem-3-carboxylate biosynthesis, pyrroline-5-carboxylate + malonyl-CoA => carbapenem-3-carboxylate
Organism: an organism or community that the file does not name
3 reactions and 5 genes.

1. malonyl-CoA:(S)-1-pyrroline-5-carboxylate malonyltransferase (cyclizing) (R10485)
   Malonyl-CoA + (S)-1-Pyrroline-5-carboxylate + H2O -> CoA + (2S,5S)-trans-Carboxymethylproline + CO2  (cytosol)
   Genes: K18317 or K18583

2. (2S,5S)-5-carboxymethylproline cyclo-ligase (AMP-forming) (R10556)
   ATP + (2S,5S)-trans-Carboxymethylproline -> AMP + Diphosphate + (3S,5S)-Carbapenam-3-carboxylic acid  (cytosol)
   Genes: K18316 or K18582

3. (3S,5S)-carbapenam-3-carboxylate,2-oxoglutarate:oxygen oxidoreductase (dehydrating) (R10415)
   (3S,5S)-Carbapenam-3-carboxylic acid + 2-Oxoglutarate + Oxygen -> (5R)-Carbapen-2-em-3-carboxylate + Succinate + CO2 + H2O  (cytosol)
   Genes: K18315

Genes: K18317, K18583, K18315, K18316, K18582